Ascorbate and aldarate metabolism in Escherichia coli FDA504
Subsystem of AGORA2 Escherichia coli FDA504, a genome-scale metabolic model of Escherichia coli FDA504, version 2.01. It holds 8 reactions and 13 genes.

1. 2-Dehydro-3-deoxy-L-arabinonate hydro-lyase (2DDPENTHL), EC 4.2.1.43
   2-Dehydro-3-deoxy-L-pentonate → 2,5-Dioxopentanoate + H2O  (cytosol)
   Genes: WP_000169624.1 or WP_000048190.1 or BC21_RS11200 or BC21_RS11110

2. L-ascorbate 6-phosphate lactonase (ASCBPL), EC 3.1.1.-
   L-ascorbate-6-phosphate + H2O → 3-keto-L-gulonate-6-phosphate + H+  (cytosol)
   Genes: BC21_RS00335

3. galactarate dehydratase (GALCTD), EC 4.2.1.42
   D-Galactarate → 5-Dehydro-4-deoxy-D-glucarate + H2O  (cytosol)
   Genes: BC21_RS05690 or (WP_001226597.1 or BC21_RS02375)

4. 5-dehydro-4-deoxyglucarate aldolase (GLCRAL), EC 4.1.2.20
   5-Dehydro-4-deoxy-D-glucarate → 2-Hydroxy-3-oxopropanoate + Pyruvate  (cytosol)
   Genes: BC21_RS05700

5. 2-dehydro-3-deoxyglucarate aldolase (EC 4.1.2.20) (2DH3DGLCA)
   2-Hydroxy-3-oxopropanoate + Pyruvate ⇌ 2-Dehydro-3-deoxy-D-glucarate  (cytosol)
   Genes: BC21_RS05700

6. glucarate dehydratase (GLCRD), EC 4.2.1.40
   D-glucarate(2-) → 5-Dehydro-4-deoxy-D-glucarate + H2O  (cytosol)
   Genes: BC21_RS07380 or WP_000098255.1 or WP_000250627.1

7. D-glucarate hydro-lyase (GLCRHL), EC 4.2.1.40
   D-glucarate(2-) → 2-Dehydro-3-deoxy-D-glucarate + H2O  (cytosol)
   Genes: WP_000250627.1 or WP_000098255.1 or BC21_RS07380

8. L-Gulono-1,4-lactone lactonohydrolase (LGCN14LACH)
   L-gulono-1,4-lactone + H2O ⇌ L-gulonate + H+  (cytosol)
   Genes: WP_000635546.1